Phenylobacterium-zucineum (paromita98/RECONSTRUCTION-OF-GENOME-SCALE-METABOLIC-MODEL): L-valine degradation II
Organism: Phenylobacterium zucineum
21 reactions and 2 genes.

1. Ethanol:NAD+ oxidoreductase, EC 1.1.1.1
   NAD + Ethanol ⇌ H+ + NADH + Acetaldehyde  (cytosol)

2. Glycerol:NAD+ oxidoreductase, EC 1.1.1.1
   NAD + Glycerol ⇌ H+ + NADH + D-Glyceraldehyde  (cytosol)

3. L-Leucine:2-oxoglutarate aminotransferase, EC 2.6.1.42
   2-Oxoglutarate + L-Leucine ⇌ L-Glutamate + 4MOP  (cytosol)
   Genes: NC_011144_1_2259604_2258531 or NC_011144_1_2675833_2674814

4. L-Valine:2-oxoglutarate aminotransferase, EC 2.6.1.42
   2-Oxoglutarate + L-Valine ⇌ L-Glutamate + 3-Methyl-2-oxobutanoate  (cytosol)
   Genes: NC_011144_1_2259604_2258531 or NC_011144_1_2675833_2674814

5. L-Isoleucine:2-oxoglutarate aminotransferase, EC 2.6.1.42
   2-Oxoglutarate + L-Isoleucine ⇌ L-Glutamate + 3MOP  (cytosol)
   Genes: NC_011144_1_2259604_2258531 or NC_011144_1_2675833_2674814

6. (3S)-3-Methyl-2-oxopentanoate carboxy-lyase, EC 4.1.1.72
   H+ + 3MOP → CO2 + 2-Methylbutanal  (cytosol)

7. Retinol:NAD+ oxidoreductase, EC 1.1.1.1
   NAD + Retinol ⇌ H+ + NADH + Retinal  (cytosol)

8. Propane-1,3-diol:NAD+ 1-oxidoreductase, EC 1.1.1.1
   H+ + NADH + Propanal ⇌ NAD + Optal  (cytosol)

9. Phenylethylalcohol:NAD+ oxidoreductase, EC 1.1.1.1
   NAD + 2-phenylethanol ⇌ H+ + NADH + alpha-Tolualdehyde  (cytosol)

10. 4-Hydroxyphenylethanol:NAD+ oxidoreductase, EC 1.1.1.1
   NAD + Tyrosol ⇌ H+ + NADH + 4-Hydroxyphenylacetaldehyde  (cytosol)

11. rxn03282, EC 1.1.1.1
   NAD + 5beta-Cholestane-3alpha,7alpha,26-triol ⇌ H+ + NADH + 3alpha,7alpha-Dihydroxy-5beta-cholestan-26-al  (cytosol)

12. 3,4-Dihydroxyphenylethyleneglycol:NAD+ oxidoreductase, EC 1.1.1.1
   NAD + 3,4-Dihydroxyphenylethyleneglycol ⇌ H+ + NADH + 3,4-Dihydroxymandelaldehyde  (cytosol)

13. 3-Methylbutanol:NAD(P) oxidoreductase, EC 1.1.1.1
   NAD + Isoamyl alcohol ⇌ H+ + NADH + 3-Methylbutanal  (cytosol)

14. 1-hydroxymethylnaphthalene:NAD+ oxidoreductase, EC 1.1.1.1
   NAD + 1-Naphthalenemethanol ⇌ H+ + NADH + 1-Naphthaldehyde  (cytosol)

15. (2-naphthyl)methanol:NAD+ oxidoreductase, EC 1.1.1.1
   NAD + (2-Naphthyl)methanol ⇌ H+ + NADH + 2-Naphthaldehyde  (cytosol)

16. Trichloroethanol:NAD+ oxidoreductase, EC 1.1.1.1
   H+ + NADH + Chloral hydrate → H2O + NAD + Trichloroethanol  (cytosol)

17. alcophosphamide:NAD+ oxidoreductase, EC 1.1.1.1
   H+ + NADH + Aldophosphamide ⇌ NAD + Alcophosphamide  (cytosol)

18. 2-phenyl-1,3-propanediol monocarbamate:NAD+ oxidoreductase, EC 1.1.1.1
   NAD + 2-Phenyl-1,3-propanediol monocarbamate ⇌ H+ + NADH + 3-Carbamoyl-2-phenylpropionaldehyde  (cytosol)

19. 4-hydroxy-5-phenyltetrahydro-1,3-oxazin-2-one:NAD+ oxidoreductase, EC 1.1.1.1
   NAD + 4-Hydroxy-5-phenyltetrahydro-1,3-oxazin-2-one ⇌ H+ + NADH + 5-Phenyl-1,3-oxazinane-2,4-dione  (cytosol)

20. trans-3-Chloro-2-propene-1-ol:NAD+ oxidoreductase, EC 1.1.1.1
   NAD + trans-3-Chloro-2-propene-1-ol ⇌ H+ + NADH + 3-Chloroallyl aldehyde  (cytosol)

21. cis-3-Chloro-2-propene-1-ol:NAD+ oxidoreductase, EC 1.1.1.1
   NAD + cis-3-Chloro-2-propene-1-ol ⇌ H+ + NADH + cis-3-Chloroallyl aldehyde  (cytosol)

Genes: NC_011144_1_2259604_2258531, NC_011144_1_2675833_2674814